One subsystem of S22_minglc_871_04-11-2021 (andreas-wagner-uzh/community-assembly-2022), a genome-scale metabolic model of an organism or community that the file does not name: 3 reactions.
The model file names no subsystems; reactions are grouped by the subsystem or pathway that their identifiers have in BiGG, VMH, KEGG or MetaCyc, so a group may be only a fragment of its pathway.

reaction | equation | compartment | EC | gene rule | PMID
N-Ribosylnicotinamide ribohydrolase | H2O + N-Ribosylnicotinamide → H+ + rib-D + Nicotinamide | cytosol | - | - | -
Deamino-NAD+:ammonia ligase (AMP-forming) | ATP + NH3 + dnad → NAD + PPi + AMP | cytosol | - | - | -
L-aspartate:NAD+ oxidoreductase (deaminating) | NAD + L-Aspartate → NADH + H+ + iasp | cytosol | - | - | -

Subsystem: Nicotinate and nicotinamide metabolism